A KEGG organism pathway
Organism: Mycoplasmoides pneumoniae 309 (Prokaryotes > Bacteria > Mycoplasmatota > Mycoplasmoides)
Projected from a reference pathway through KEGG orthologs, so not all of it need apply to this organism.

[Reaction sequence 1]
Step 1: Acetyl-CoA <=> Acetyl phosphate. Acetyl-CoA + Orthophosphate <=> CoA + Acetyl phosphate (R00230, EC 2.3.1.8). Catalysed by phosphate acetyltransferase: eutD_pta (MPNA4280).
Step 2: Acetyl phosphate <=> Acetate. ATP + Acetate <=> ADP + Acetyl phosphate (R00315, EC 2.7.2.1). Catalysed by acetate kinase: ackA (MPNA5330).

This pathway is Taurine and hypotaurine metabolism - Mycoplasmoides pneumoniae 309.
KEGG pathway mpm00430
Class: Metabolism > Metabolism of other amino acids

[Modules complete in this genome]
- Phosphate acetyltransferase-acetate kinase pathway, acetyl-CoA => acetate (M00579)
